One subsystem of bin20.fa_assembly.RAST.mdl (vicru93/Community-scale-metabolic-modelling-in-AD), a genome-scale metabolic model of an organism or community that the file does not name: 3 reactions and 3 genes.
The model file names no subsystems; reactions are grouped by the subsystem or pathway that their identifiers have in BiGG, VMH, KEGG or MetaCyc, so a group may be only a fragment of its pathway.

- H+ + 2 6-7-Dimethyl-8--1-D-ribityllumazine → Riboflavin + 4--1-D-Ribitylamino-5-aminouracil in the cytosol. 6,7-Dimethyl-8-(1-D-ribityl)lumazine:6,7-dimethyl-8-(1-D-ribityl)lumazine 2,3-butanediyltransferase (EC 2.5.1.9), encoded by bin20.fa_assembly.RAST.CDS.223 and bin20.fa_assembly.RAST.CDS.223_mRNA. Rhea 20775, 20773; KEGG R00066; MetaNetX MNXR103430.
- ATP + Riboflavin ⇌ ADP + FMN + H+ in the cytosol. ATP:riboflavin 5'-phosphotransferase (EC 2.7.1.26), encoded by bin20.fa_assembly.RAST.CDS.202. Rhea 14358, 14360; KEGG R00549; MetaNetX MNXR103429.
- ATP + FMN → PPi + FAD in the cytosol. ATP:FMN adenylyltransferase (EC 2.7.7.2), encoded by bin20.fa_assembly.RAST.CDS.202. Rhea 17238, 17240; KEGG R00161; MetaNetX MNXR95501.

Genes: bin20.fa_assembly.RAST.CDS.202, bin20.fa_assembly.RAST.CDS.223, bin20.fa_assembly.RAST.CDS.223_mRNA

Subsystem: Riboflavin metabolism